Metabolic pathways - Hymenobacter tibetensis (part 3 of 8)
KEGG pathway htb01100
Organism: Hymenobacter tibetensis (Prokaryotes > Bacteria > Bacteroidota > Hymenobacter)
Genes are placed on KEGG's reference pathway by orthology. The organism may not use every step.

Leucine biosynthesis, 2-oxoisovalerate => 2-oxoisocaproate (module M00432, complete in this genome):
3. (2R,3S)-3-Isopropylmalate <=> 4-Methyl-2-oxopentanoate. (2R,3S)-3-Isopropylmalate + NAD+ <=> (2S)-2-Isopropyl-3-oxosuccinate + NADH + H+ (R04426, EC 1.1.1.85). Catalysed by 3-isopropylmalate dehydrogenase: leuB (MTX78_05645). Then: 4-Methyl-2-oxopentanoate + CO2 <=> (2S)-2-Isopropyl-3-oxosuccinate (R01652). Non-enzymatic.

Fatty acid biosynthesis, initiation (module M00082, complete in this genome):
1. Acetyl-CoA <=> Malonyl-CoA. ATP + Acetyl-CoA + HCO3- <=> ADP + Orthophosphate + Malonyl-CoA (R00742, EC 6.4.1.2). Catalysed by acetyl-CoA carboxylase, biotin carboxylase subunit: accC (MTX78_09695), accC (MTX78_11170); acetyl-CoA carboxylase carboxyl transferase subunit alpha: MTX78_12440; acetyl-CoA carboxylase carboxyl transferase subunit beta: accD (MTX78_18210); acetyl-CoA carboxylase biotin carboxyl carrier protein: accB (MTX78_09700).
2. Malonyl-CoA <=> Malonyl-[acyl-carrier protein]. Malonyl-CoA + Acyl-carrier protein <=> CoA + Malonyl-[acyl-carrier protein] (R01626, EC 2.3.1.39). Catalysed by [acyl-carrier-protein] S-malonyltransferase: fabD (MTX78_06980).
3. From the substrate of step 1: Acetyl-CoA <=> Acetyl-[acyl-carrier protein]. Reaction R01624. No gene is listed for this step.
4. Acetyl-[acyl-carrier protein] + Malonyl-[acyl-carrier protein] <=> Acetoacetyl-[acp]. Reaction R04355 (fabF), as in step 1 of module M00083.
* Alternative to steps 3-4: Acetyl-CoA + Malonyl-[acyl-carrier protein] <=> Acetoacetyl-[acp]. Acetyl-CoA + Malonyl-[acyl-carrier protein] <=> Acetoacetyl-[acp] + CoA + CO2 (R10707, EC 2.3.1.180). Catalysed by 3-oxoacyl-[acyl-carrier-protein] synthase III: MTX78_01595, MTX78_07255, MTX78_09710, MTX78_10700.

dTDP-L-Rha biosynthesis, Glc-1P => dTDP-L-Rha (module M00793, complete in this genome):
1. D-Glucose 1-phosphate <=> dTDP-glucose. dTTP + D-Glucose 1-phosphate <=> Diphosphate + dTDP-glucose (R02328, EC 2.7.7.24). Catalysed by glucose-1-phosphate thymidylyltransferase: MTX78_01780, MTX78_20295, rfbA (MTX78_21665).
2. dTDP-glucose <=> dTDP-4-oxo-6-deoxy-D-glucose. dTDP-glucose <=> dTDP-4-oxo-6-deoxy-D-glucose + H2O (R06513, EC 4.2.1.46). Catalysed by dTDP-glucose 4,6-dehydratase: MTX78_04860, rfbB (MTX78_21675).
3. dTDP-4-oxo-6-deoxy-D-glucose <=> dTDP-4-dehydro-beta-L-rhamnose (R06514, EC 5.1.3.13). Catalysed by dTDP-4-dehydrorhamnose 3,5-epimerase: rfbC (MTX78_05335), rfbC (MTX78_20770).
4. dTDP-4-dehydro-beta-L-rhamnose <=> dTDP-L-rhamnose. dTDP-L-rhamnose + NADP+ <=> dTDP-4-dehydro-beta-L-rhamnose + NADPH + H+ (R02777, EC 1.1.1.133). Catalysed by dTDP-4-dehydrorhamnose reductase: rfbD (MTX78_04085), MTX78_18510, MTX78_19185, MTX78_19190.

Lipoic acid biosynthesis, plants and bacteria, octanoyl-ACP => dihydrolipoyl-E2/H (module M00881, complete in this genome):
1. Octanoyl-[acp] <=> [Lipoyl-carrier protein E2]-N6-octanoyl-L-lysine. Octanoyl-[acp] + Lipoyl-carrier protein E2 <=> [Lipoyl-carrier protein E2]-N6-octanoyl-L-lysine + Acyl-carrier protein (R12427, EC 2.3.1.181). Catalysed by lipoyl(octanoyl) transferase: lipB (MTX78_01900).
2. [Lipoyl-carrier protein E2]-N6-octanoyl-L-lysine <=> Enzyme N6-(dihydrolipoyl)lysine. [Lipoyl-carrier protein E2]-N6-octanoyl-L-lysine + [Fe-S] cluster scaffold protein carrying a [4Fe-4S]2+ cluster + 2 S-Adenosyl-L-methionine + 2 Reduced [2Fe-2S] ferredoxin + 8 H+ <=> Enzyme N6-(dihydrolipoyl)lysine + [Fe-S] cluster scaffold protein + 2 Hydrogen sulfide + 4 Fe2+ + 2 L-Methionine + 2 5'-Deoxyadenosine + 2 Oxidized [2Fe-2S] ferredoxin (R12423, EC 2.8.1.8). Catalysed by lipoyl synthase: lipA (MTX78_01190).
3. From the substrate of step 1: Octanoyl-[acp] <=> [Glycine cleavage system H]-N6-octanoyl-L-lysine. Octanoyl-[acp] + Glycine cleavage system H <=> [Glycine cleavage system H]-N6-octanoyl-L-lysine + Acyl-carrier protein (R12428, EC 2.3.1.181). Catalysed by lipoyl(octanoyl) transferase: lipB.
4. [Glycine cleavage system H]-N6-octanoyl-L-lysine <=> Dihydrolipoylprotein. [Glycine cleavage system H]-N6-octanoyl-L-lysine + [Fe-S] cluster scaffold protein carrying a [4Fe-4S]2+ cluster + 2 S-Adenosyl-L-methionine + 2 Reduced [2Fe-2S] ferredoxin + 8 H+ <=> Dihydrolipoylprotein + [Fe-S] cluster scaffold protein + 2 Hydrogen sulfide + 4 Fe2+ + 2 L-Methionine + 2 5'-Deoxyadenosine + 2 Oxidized [2Fe-2S] ferredoxin (R12424, EC 2.8.1.8). Catalysed by lipoyl synthase: lipA.

Proline metabolism (module M00972, complete in this genome):
1. L-Ornithine <=> L-Glutamate 5-semialdehyde. L-Ornithine + 2-Oxoglutarate <=> L-Glutamate 5-semialdehyde + L-Glutamate (R00667, EC 2.6.1.13). Catalysed by ornithine--oxo-acid transaminase: rocD (MTX78_00575).
2. L-Glutamate 5-semialdehyde <=> (S)-1-Pyrroline-5-carboxylate. L-Glutamate 5-semialdehyde <=> (S)-1-Pyrroline-5-carboxylate + H2O (R03314). Non-enzymatic.
3. (S)-1-Pyrroline-5-carboxylate <=> L-Proline. L-Proline + NAD+ <=> (S)-1-Pyrroline-5-carboxylate + NADH + H+ (R01248, EC 1.5.1.2). Catalysed by pyrroline-5-carboxylate reductase: proC (MTX78_10275). Alternatively: L-Proline + NADP+ <=> (S)-1-Pyrroline-5-carboxylate + NADPH + H+ (R01251, EC 1.5.1.2). Catalysed by pyrroline-5-carboxylate reductase: proC.
4. L-Proline <=> (S)-1-Pyrroline-5-carboxylate. L-Proline + Quinone <=> (S)-1-Pyrroline-5-carboxylate + Hydroquinone (R01253, EC 1.5.5.2). Catalysed by proline dehydrogenase: MTX78_05750.

Guanine ribonucleotide degradation, GMP => Urate (module M00959, complete in this genome):
1. GMP <=> Guanosine. GMP + H2O <=> Guanosine + Orthophosphate (R01227, EC 3.1.3.5). Catalysed by 5'-nucleotidase: MTX78_17580; 5'/3'-nucleotidase: surE (MTX78_10325).
2. Guanosine <=> Guanine. Guanosine + Orthophosphate <=> Guanine + alpha-D-Ribose 1-phosphate (R02147, EC 2.4.2.1). Catalysed by purine-nucleoside phosphorylase: MTX78_06575.
3. Guanine <=> Xanthine. Guanine + H2O <=> Xanthine + Ammonia (R01676, EC 3.5.4.3). Catalysed by guanine deaminase: MTX78_09255.
4. Xanthine <=> Urate. Xanthine + NAD+ + H2O <=> Urate + NADH + H+ (R02103, EC 1.17.1.4). Catalysed by xanthine dehydrogenase YagR molybdenum-binding subunit: MTX78_03985, MTX78_08305, MTX78_13445, MTX78_14800, MTX78_24030; xanthine dehydrogenase YagS FAD-binding subunit: MTX78_03990, MTX78_08300, MTX78_13450, MTX78_14795, MTX78_24455; xanthine dehydrogenase YagT iron-sulfur-binding subunit: MTX78_03995, MTX78_08295, MTX78_13455, MTX78_14790, MTX78_24450.

UDP-GalNAcA biosynthesis, UDP-GlcNAc => UDP-GalNAcA (module M01036, complete in this genome):
1. UDP-N-acetyl-alpha-D-glucosamine <=> UDP-N-acetyl-2-amino-2-deoxy-D-glucuronate. UDP-N-acetyl-alpha-D-glucosamine + 2 NAD+ + H2O <=> UDP-N-acetyl-2-amino-2-deoxy-D-glucuronate + 2 NADH + 2 H+ (R00421, EC 1.1.1.136). Catalysed by UDP-N-acetyl-D-glucosamine/UDP-N-acetyl-D-galactosamine dehydrogenase: MTX78_21685.
2. UDP-N-acetyl-2-amino-2-deoxy-D-glucuronate <=> UDP-N-acetyl-D-galactosaminuronic acid (R08706, EC 5.1.3.45). Catalysed by UDP-N-acetylglucosamine/UDP-N-acetyl-alpha-D-glucosaminouronate 4-epimerase: MTX78_21670.
3. From the substrate of step 1: UDP-N-acetyl-alpha-D-glucosamine <=> UDP-N-acetyl-D-galactosamine (R00418, EC 5.1.3.7). Catalysed by UDP-N-acetylglucosamine/UDP-N-acetyl-alpha-D-glucosaminouronate 4-epimerase: MTX78_21670.
4. UDP-N-acetyl-D-galactosamine <=> UDP-N-acetyl-D-galactosaminuronic acid. UDP-N-acetyl-D-galactosamine + 2 NAD+ + H2O <=> UDP-N-acetyl-D-galactosaminuronic acid + 2 NADH + 2 H+ (R06894, EC 1.1.1.-). Catalysed by UDP-N-acetyl-D-glucosamine/UDP-N-acetyl-D-galactosamine dehydrogenase: MTX78_21685.

Astaxanthin biosynthesis, beta-carotene => astaxanthin (module M01044, complete in this genome):
1. beta-Carotene <=> Echinenone. beta-Carotene + 2 Reduced acceptor + 2 Oxygen <=> Echinenone + 2 Acceptor + 3 H2O (R05345, EC 1.14.99.63). Catalysed by beta-carotene/zeaxanthin 4-ketolase: MTX78_06855.
2. Echinenone <=> Canthaxanthin. Echinenone + 2 Reduced acceptor + 2 Oxygen <=> Canthaxanthin + 2 Acceptor + 3 H2O (R07563, EC 1.14.99.63). Catalysed by beta-carotene/zeaxanthin 4-ketolase: MTX78_06855.
3. Canthaxanthin <=> Phoenicoxanthin. Canthaxanthin + 2 Reduced ferredoxin + H+ + Oxygen <=> Phoenicoxanthin + 2 Oxidized ferredoxin + H2O (R07568, EC 1.14.15.24). Catalysed by beta-carotene 3-hydroxylase: MTX78_06815.
4. Phoenicoxanthin <=> Astaxanthin. Phoenicoxanthin + 2 Reduced ferredoxin + H+ + Oxygen <=> Astaxanthin + 2 Oxidized ferredoxin + H2O (R07572, EC 1.14.15.24). Catalysed by beta-carotene 3-hydroxylase: MTX78_06815.

dTDP-D-Fuc4NAc biosynthesis, Glc-1P => dTDP-D-Fuc4NAc (module M01025, complete in this genome):
1. D-Glucose 1-phosphate <=> dTDP-glucose. Reaction R02328 (MTX78_01780, MTX78_20295, rfbA), as in step 1 of module M00793.
2. dTDP-glucose <=> dTDP-4-oxo-6-deoxy-D-glucose. Reaction R06513 (MTX78_04860, rfbB), as in step 2 of module M00793.
3. dTDP-4-oxo-6-deoxy-D-glucose <=> dTDP-4-amino-4,6-dideoxy-D-galactose. dTDP-4-amino-4,6-dideoxy-D-galactose + 2-Oxoglutarate <=> dTDP-4-oxo-6-deoxy-D-glucose + L-Glutamate (R04438, EC 2.6.1.59). Catalysed by dTDP-4-amino-4,6-dideoxygalactose transaminase: rffA (MTX78_05275).
4. dTDP-4-amino-4,6-dideoxy-D-galactose <=> dTDP-4-acetamido-4,6-dideoxy-alpha-D-galactose. Acetyl-CoA + dTDP-4-amino-4,6-dideoxy-D-galactose <=> CoA + dTDP-4-acetamido-4,6-dideoxy-alpha-D-galactose (R10142, EC 2.3.1.210). Catalysed by dTDP-4-amino-4,6-dideoxy-D-galactose acyltransferase: MTX78_04870.

Zeaxanthin biosynthesis, lycopene => beta-carotene => zeaxanthin (module M01045, complete in this genome):
1. Lycopene <=> gamma-Carotene (R05341, EC 5.5.1.19). Catalysed by lycopene beta-cyclase: MTX78_21390.
2. gamma-Carotene <=> beta-Carotene (R03824, EC 5.5.1.19). Catalysed by lycopene beta-cyclase: MTX78_21390.
3. beta-Carotene => beta-Cryptoxanthin. beta-Carotene + 2 Reduced ferredoxin + H+ + Oxygen <=> beta-Cryptoxanthin + 2 Oxidized ferredoxin + H2O (R07558, EC 1.14.15.24). Catalysed by beta-carotene 3-hydroxylase: MTX78_06815.
4. beta-Cryptoxanthin => Zeaxanthin. beta-Cryptoxanthin + 2 Reduced ferredoxin + H+ + Oxygen <=> Zeaxanthin + 2 Oxidized ferredoxin + H2O (R07559, EC 1.14.15.24). Catalysed by beta-carotene 3-hydroxylase: MTX78_06815.

Proline biosynthesis, glutamate => proline (module M00015, complete in this genome):
1. L-Glutamate <=> L-Glutamyl 5-phosphate. ATP + L-Glutamate <=> ADP + L-Glutamyl 5-phosphate (R00239, EC 2.7.2.11). Catalysed by glutamate 5-kinase: proB (MTX78_04240).
2. L-Glutamyl 5-phosphate <=> L-Glutamate 5-semialdehyde. L-Glutamate 5-semialdehyde + Orthophosphate + NADP+ <=> L-Glutamyl 5-phosphate + NADPH + H+ (R03313, EC 1.2.1.41). Catalysed by glutamate-5-semialdehyde dehydrogenase: MTX78_04235.
3. L-Glutamate 5-semialdehyde <=> (S)-1-Pyrroline-5-carboxylate. L-Glutamate 5-semialdehyde <=> (S)-1-Pyrroline-5-carboxylate + H2O (R03314). Non-enzymatic.
4. (S)-1-Pyrroline-5-carboxylate <=> L-Proline. Reaction R01251 (proC), as in step 3 of module M00972.

Phosphatidylethanolamine (PE) biosynthesis, PA => PS => PE (module M00093, complete in this genome):
1. Phosphatidate <=> CDP-diacylglycerol. CTP + Phosphatidate <=> Diphosphate + CDP-diacylglycerol (R01799, EC 2.7.7.41). Catalysed by phosphatidate cytidylyltransferase: MTX78_21735.
2. CDP-diacylglycerol <=> Phosphatidylserine. CDP-diacylglycerol + L-Serine <=> CMP + Phosphatidylserine (R01800, EC 2.7.8.8). Catalysed by CDP-diacylglycerol---serine O-phosphatidyltransferase: MTX78_02910.
3. Phosphatidylserine <=> Phosphatidylethanolamine. Phosphatidylserine <=> Phosphatidylethanolamine + CO2 (R02055, EC 4.1.1.65). Catalysed by phosphatidylserine decarboxylase: MTX78_21725.

GDP-Man biosynthesis, Fru-6P => GDP-Man (module M01000, complete in this genome):
1. D-Fructose 6-phosphate <=> D-Mannose 6-phosphate. D-Mannose 6-phosphate <=> D-Fructose 6-phosphate (R00772, EC 5.3.1.8). Catalysed by mannose-6-phosphate isomerase: MTX78_21280.
2. D-Mannose 6-phosphate <=> D-Mannose 1-phosphate (R01818, EC 5.4.2.8). Catalysed by phosphomannomutase: glmM (MTX78_02425).
3. D-Mannose 1-phosphate <=> GDP-mannose. GTP + D-Mannose 1-phosphate <=> Diphosphate + GDP-mannose (R00885, EC 2.7.7.13). Catalysed by mannose-1-phosphate guanylyltransferase: MTX78_18425.

GDP-D-Rha biosynthesis, GDP-Man => GDP-D-Rha (module M01018, complete in this genome):
1. GDP-mannose <=> GDP-4-dehydro-6-deoxy-D-mannose. GDP-mannose <=> GDP-4-dehydro-6-deoxy-D-mannose + H2O (R00888, EC 4.2.1.47). Catalysed by GDPmannose 4,6-dehydratase: gmd (MTX78_05235).
2. GDP-4-dehydro-6-deoxy-D-mannose <=> GDP-6-deoxy-D-mannose. GDP-6-deoxy-D-mannose + NAD+ <=> GDP-4-dehydro-6-deoxy-D-mannose + NADH + H+ (R03397, EC 1.1.1.281). Catalysed by GDP-4-dehydro-6-deoxy-D-mannose reductase: MTX78_04920. Alternatively: GDP-6-deoxy-D-mannose + NADP+ <=> GDP-4-dehydro-6-deoxy-D-mannose + NADPH + H+ (R03399, EC 1.1.1.281). Catalysed by GDP-4-dehydro-6-deoxy-D-mannose reductase: MTX78_04920.

Cysteine biosynthesis, serine => cysteine (module M00021, complete in this genome):
1. L-Serine <=> O-Acetyl-L-serine. L-Serine + Acetyl-CoA <=> O-Acetyl-L-serine + CoA (R00586, EC 2.3.1.30). Catalysed by serine O-acetyltransferase: MTX78_04830.
2. O-Acetyl-L-serine + Hydrogen sulfide <=> L-Cysteine. O-Acetyl-L-serine + Hydrogen sulfide <=> L-Cysteine + Acetate (R00897, EC 2.5.1.47). Catalysed by cysteine synthase: cysK (MTX78_04825), MTX78_14020.

Phosphate acetyltransferase-acetate kinase pathway, acetyl-CoA => acetate (module M00579, complete in this genome):
1. Acetyl-CoA <=> Acetyl phosphate. Acetyl-CoA + Orthophosphate <=> CoA + Acetyl phosphate (R00230, EC 2.3.1.8). Catalysed by phosphate acetyltransferase: pta (MTX78_22550).
2. Acetyl phosphate <=> Acetate. ATP + Acetate <=> ADP + Acetyl phosphate (R00315, EC 2.7.2.1). Catalysed by acetate kinase: MTX78_22540.

UDP-GlcA/GalA biosynthesis, UDP-Glc => UDP-GlcA => UDP-GalA (module M00999, complete in this genome):
1. UDP-glucose <=> UDP-glucuronate. UDP-glucose + H2O + 2 NAD+ <=> UDP-glucuronate + 2 NADH + 2 H+ (R00286, EC 1.1.1.22). Catalysed by UDPglucose 6-dehydrogenase: MTX78_04855.
2. UDP-glucuronate <=> UDP-D-galacturonate (R01385, EC 5.1.3.6). Catalysed by UDP-glucuronate 4-epimerase: MTX78_05980.

De novo purine biosynthesis, PRPP + glutamine => IMP (module M00048, partly present):
1. 5-Phospho-alpha-D-ribose 1-diphosphate + L-Glutamine <=> 5-Phosphoribosylamine. 5-Phosphoribosylamine + Diphosphate + L-Glutamate <=> L-Glutamine + 5-Phospho-alpha-D-ribose 1-diphosphate + H2O (R01072, EC 2.4.2.14). Catalysed by amidophosphoribosyltransferase: purF (MTX78_21020).
2. 5-Phosphoribosylamine <=> 5'-Phosphoribosylglycinamide. ATP + 5-Phosphoribosylamine + Glycine <=> ADP + Orthophosphate + 5'-Phosphoribosylglycinamide (R04144, EC 6.3.4.13). Catalysed by phosphoribosylamine---glycine ligase: purD (MTX78_21030).
3. 5'-Phosphoribosylglycinamide <=> 5'-Phosphoribosyl-N-formylglycinamide. 10-Formyltetrahydrofolate + 5'-Phosphoribosylglycinamide <=> Tetrahydrofolate + 5'-Phosphoribosyl-N-formylglycinamide (R04325, EC 2.1.2.2). Catalysed by phosphoribosylglycinamide formyltransferase 1: MTX78_05270, purN (MTX78_21025).
4. 5'-Phosphoribosyl-N-formylglycinamide <=> 2-(Formamido)-N1-(5'-phosphoribosyl)acetamidine. ATP + 5'-Phosphoribosyl-N-formylglycinamide + L-Glutamine + H2O <=> ADP + Orthophosphate + 2-(Formamido)-N1-(5'-phosphoribosyl)acetamidine + L-Glutamate (R04463, EC 6.3.5.3). Catalysed by phosphoribosylformylglycinamidine synthase subunit PurQ / glutaminase: MTX78_21045; phosphoribosylformylglycinamidine synthase subunit PurSL: MTX78_21050.
5. 2-(Formamido)-N1-(5'-phosphoribosyl)acetamidine <=> Aminoimidazole ribotide. ATP + 2-(Formamido)-N1-(5'-phosphoribosyl)acetamidine <=> ADP + Orthophosphate + Aminoimidazole ribotide (R04208, EC 6.3.3.1). Catalysed by phosphoribosylformylglycinamidine cyclo-ligase: MTX78_21015.
6. Aminoimidazole ribotide <=> 5-Carboxyamino-1-(5-phospho-D-ribosyl)imidazole. Reaction R07404. No gene is listed for this step.
7. 5-Carboxyamino-1-(5-phospho-D-ribosyl)imidazole <=> 1-(5-Phospho-D-ribosyl)-5-amino-4-imidazolecarboxylate. Reaction R07405. No gene is listed for this step.
8. 1-(5-Phospho-D-ribosyl)-5-amino-4-imidazolecarboxylate <=> 1-(5'-Phosphoribosyl)-5-amino-4-(N-succinocarboxamide)-imidazole. ATP + 1-(5-Phospho-D-ribosyl)-5-amino-4-imidazolecarboxylate + L-Aspartate <=> ADP + Orthophosphate + 1-(5'-Phosphoribosyl)-5-amino-4-(N-succinocarboxamide)-imidazole (R04591, EC 6.3.2.6). Catalysed by phosphoribosylaminoimidazole-succinocarboxamide synthase: MTX78_21040.
9. 1-(5'-Phosphoribosyl)-5-amino-4-(N-succinocarboxamide)-imidazole <=> 1-(5'-Phosphoribosyl)-5-amino-4-imidazolecarboxamide. 1-(5'-Phosphoribosyl)-5-amino-4-(N-succinocarboxamide)-imidazole <=> Fumarate + 1-(5'-Phosphoribosyl)-5-amino-4-imidazolecarboxamide (R04559, EC 4.3.2.2). Catalysed by adenylosuccinate lyase: purB.
10. 1-(5'-Phosphoribosyl)-5-amino-4-imidazolecarboxamide <=> 1-(5'-Phosphoribosyl)-5-formamido-4-imidazolecarboxamide. 10-Formyltetrahydrofolate + 1-(5'-Phosphoribosyl)-5-amino-4-imidazolecarboxamide <=> Tetrahydrofolate + 1-(5'-Phosphoribosyl)-5-formamido-4-imidazolecarboxamide (R04560, EC 2.1.2.3). Catalysed by phosphoribosylaminoimidazolecarboxamide formyltransferase / IMP cyclohydrolase: purH (MTX78_03035).
11. 1-(5'-Phosphoribosyl)-5-formamido-4-imidazolecarboxamide <=> IMP. IMP + H2O <=> 1-(5'-Phosphoribosyl)-5-formamido-4-imidazolecarboxamide (R01127, EC 3.5.4.10). Catalysed by phosphoribosylaminoimidazolecarboxamide formyltransferase / IMP cyclohydrolase: purH.

KDO2-lipid A biosynthesis, Raetz pathway, LpxL-LpxM type (module M00060, partly present):
1. UDP-N-acetyl-alpha-D-glucosamine <=> UDP-3-O-(3-hydroxytetradecanoyl)-N-acetylglucosamine. (3R)-3-Hydroxytetradecanoyl-[acyl-carrier protein] + UDP-N-acetyl-alpha-D-glucosamine <=> Acyl-carrier protein + UDP-3-O-(3-hydroxytetradecanoyl)-N-acetylglucosamine (R04567, EC 2.3.1.129). Catalysed by UDP-N-acetylglucosamine acyltransferase: lpxA (MTX78_08565).
2. UDP-3-O-(3-hydroxytetradecanoyl)-N-acetylglucosamine <=> UDP-3-O-(3-hydroxytetradecanoyl)-D-glucosamine. UDP-3-O-(3-hydroxytetradecanoyl)-N-acetylglucosamine + H2O <=> UDP-3-O-(3-hydroxytetradecanoyl)-D-glucosamine + Acetate (R04587, EC 3.5.1.108). Catalysed by UDP-3-O-[3-hydroxymyristoyl] N-acetylglucosamine deacetylase / 3-hydroxyacyl-[acyl-carrier-protein] dehydratase: MTX78_08570.
3. UDP-3-O-(3-hydroxytetradecanoyl)-D-glucosamine <=> UDP-2,3-bis(3-hydroxytetradecanoyl)glucosamine. UDP-3-O-(3-hydroxytetradecanoyl)-D-glucosamine + (3R)-3-Hydroxytetradecanoyl-[acyl-carrier protein] <=> UDP-2,3-bis(3-hydroxytetradecanoyl)glucosamine + Acyl-carrier protein (R04550, EC 2.3.1.191). Catalysed by UDP-3-O-[3-hydroxymyristoyl] glucosamine N-acyltransferase: lpxD (MTX78_08575).
4. UDP-2,3-bis(3-hydroxytetradecanoyl)glucosamine <=> Lipid X. UDP-2,3-bis(3-hydroxytetradecanoyl)glucosamine + H2O <=> UMP + Lipid X (R04549, EC 3.6.1.54). Catalysed by UDP-2,3-diacylglucosamine hydrolase: MTX78_18375.
5. UDP-2,3-bis(3-hydroxytetradecanoyl)glucosamine + Lipid X <=> Lipid A disaccharide. UDP-2,3-bis(3-hydroxytetradecanoyl)glucosamine + Lipid X <=> UDP + Lipid A disaccharide (R04606, EC 2.4.1.182). Catalysed by lipid-A-disaccharide synthase: lpxB (MTX78_16405).
6. Lipid A disaccharide <=> 2,3,2'3'-Tetrakis(3-hydroxytetradecanoyl)-D-glucosaminyl-1,6-beta-D-glucosamine 1,4'-bisphosphate. ATP + Lipid A disaccharide <=> ADP + 2,3,2'3'-Tetrakis(3-hydroxytetradecanoyl)-D-glucosaminyl-1,6-beta-D-glucosamine 1,4'-bisphosphate (R04657, EC 2.7.1.130). Catalysed by tetraacyldisaccharide 4'-kinase: lpxK (MTX78_12325).
7. 2,3,2'3'-Tetrakis(3-hydroxytetradecanoyl)-D-glucosaminyl-1,6-beta-D-glucosamine 1,4'-bisphosphate <=> 3-Deoxy-D-manno-octulosonyl-lipid IV(A). 2,3,2'3'-Tetrakis(3-hydroxytetradecanoyl)-D-glucosaminyl-1,6-beta-D-glucosamine 1,4'-bisphosphate + CMP-3-deoxy-D-manno-octulosonate <=> 3-Deoxy-D-manno-octulosonyl-lipid IV(A) + CMP (R04658, EC 2.4.99.12). Catalysed by 3-deoxy-D-manno-octulosonic-acid transferase: MTX78_10020.
8. 3-Deoxy-D-manno-octulosonyl-lipid IV(A) <=> KDO2-lipid IVA. 3-Deoxy-D-manno-octulosonyl-lipid IV(A) + CMP-3-deoxy-D-manno-octulosonate <=> KDO2-lipid IVA + CMP (R05074, EC 2.4.99.13). Catalysed by 3-deoxy-D-manno-octulosonic-acid transferase: MTX78_10020.
9. KDO2-lipid IVA <=> Lauroyl-KDO2-lipid IV(A). Dodecanoyl-[acyl-carrier protein] + KDO2-lipid IVA <=> Lauroyl-KDO2-lipid IV(A) + Acyl-carrier protein (R05146, EC 2.3.1.241). Catalysed by Kdo2-lipid IVA lauroyltransferase/acyltransferase: MTX78_05810.
10. Lauroyl-KDO2-lipid IV(A) <=> KDO2-lipid A. Reaction R05075. No gene is listed for this step.

Lysine biosynthesis, succinyl-DAP pathway, aspartate => lysine (module M00016, partly present):
1. L-Aspartate <=> 4-Phospho-L-aspartate. Reaction R00480 (MTX78_06275, MTX78_07855, MTX78_10030, thrA), as in step 1 of module M00527.
2. 4-Phospho-L-aspartate <=> L-Aspartate 4-semialdehyde. Reaction R02291 (MTX78_20125), as in step 2 of module M00527.
3. L-Aspartate 4-semialdehyde <=> (2S,4S)-4-Hydroxy-2,3,4,5-tetrahydrodipicolinate. Reaction R10147 (MTX78_05040, dapA), as in step 3 of module M00527.
4. (2S,4S)-4-Hydroxy-2,3,4,5-tetrahydrodipicolinate <=> 2,3,4,5-Tetrahydrodipicolinate. Reaction R04198 (dapB), as in step 4 of module M00527. Alternatively: Reaction R04199 (dapB), as in step 4 of module M00527.
5. 2,3,4,5-Tetrahydrodipicolinate <=> N-Succinyl-2-L-amino-6-oxoheptanedioate. Succinyl-CoA + 2,3,4,5-Tetrahydrodipicolinate + H2O <=> CoA + N-Succinyl-2-L-amino-6-oxoheptanedioate (R04365, EC 2.3.1.117). Catalysed by 2,3,4,5-tetrahydropyridine-2,6-dicarboxylate N-succinyltransferase: MTX78_10710.
6. N-Succinyl-2-L-amino-6-oxoheptanedioate <=> N-Succinyl-LL-2,6-diaminoheptanedioate. N-Succinyl-LL-2,6-diaminoheptanedioate + 2-Oxoglutarate <=> N-Succinyl-2-L-amino-6-oxoheptanedioate + L-Glutamate (R04475, EC 2.6.1.17). Catalysed by acetylornithine/N-succinyldiaminopimelate aminotransferase: MTX78_06525.
7. N-Succinyl-LL-2,6-diaminoheptanedioate <=> LL-2,6-Diaminoheptanedioate. Reaction R02734. No gene is listed for this step.
8. LL-2,6-Diaminoheptanedioate <=> meso-2,6-Diaminoheptanedioate. Reaction R02735 (dapF), as in step 6 of module M00527.
9. meso-2,6-Diaminoheptanedioate <=> L-Lysine. Reaction R00451 (lysA), as in step 7 of module M00527.

Reductive citrate cycle (Arnon-Buchanan cycle) (module M00173, partly present):
1. Acetyl-CoA <=> Pyruvate. Reaction R01196 or R10866. No gene is listed for this step.
2. Pyruvate <=> Phosphoenolpyruvate. ATP + Pyruvate + H2O <=> AMP + Phosphoenolpyruvate + Orthophosphate (R00199, EC 2.7.9.2). Catalysed by pyruvate, water dikinase: MTX78_22450.
3. Phosphoenolpyruvate <=> Oxaloacetate. Reaction R00345. No gene is listed for this step.
* Alternative to steps 2-3: Pyruvate <=> Oxaloacetate. ATP + Pyruvate + HCO3- <=> ADP + Orthophosphate + Oxaloacetate (R00344, EC 6.4.1.1). Catalysed by pyruvate carboxylase: MTX78_08765.
4. Oxaloacetate <=> (S)-Malate. Reaction R00342 (mdh), as in step 10 of module M00009.
5. (S)-Malate <=> Fumarate. Reaction R01082 (fumC), as in step 9 of module M00009.
6. Fumarate <=> Succinate. Reaction R02164 (MTX78_06965, MTX78_06960, MTX78_06970), as in step 8 of module M00009.
7. Succinate <=> Succinyl-CoA. Reaction R00405 (sucD, sucC), as in step 7 of module M00009.
8. Succinyl-CoA <=> 2-Oxoglutarate. Reaction R01197. No gene is listed for this step.
9. 2-Oxoglutarate <=> Isocitrate. Reaction R00267 (icd, MTX78_13800), as in step 3 of module M00009.
10. Isocitrate <=> cis-Aconitate. Reaction R01900 (MTX78_07020), as in step 2 of module M00009.
11. cis-Aconitate <=> Citrate. Reaction R01325 (MTX78_07020), as in step 2 of module M00009.
12. Citrate <=> (3S)-Citryl-CoA. Reaction R01322. No gene is listed for this step.
13. (3S)-Citryl-CoA <=> Oxaloacetate + Acetyl-CoA. Reaction R00354. No gene is listed for this step.

Riboflavin biosynthesis, plants and bacteria, GTP => riboflavin/FMN/FAD (module M00125, partly present):
1. GTP <=> 2,5-Diamino-6-(5-phospho-D-ribosylamino)pyrimidin-4(3H)-one. GTP + 4 H2O <=> Formate + 2,5-Diamino-6-(5-phospho-D-ribosylamino)pyrimidin-4(3H)-one + 2 Orthophosphate (R00425, EC 3.5.4.25). Catalysed by 3,4-dihydroxy 2-butanone 4-phosphate synthase / GTP cyclohydrolase II: MTX78_10280.
2. 2,5-Diamino-6-(5-phospho-D-ribosylamino)pyrimidin-4(3H)-one <=> 5-Amino-6-(5'-phosphoribosylamino)uracil. 2,5-Diamino-6-(5-phospho-D-ribosylamino)pyrimidin-4(3H)-one + H2O <=> 5-Amino-6-(5'-phosphoribosylamino)uracil + Ammonia (R03459, EC 3.5.4.26). Catalysed by diaminohydroxyphosphoribosylaminopyrimidine deaminase / 5-amino-6-(5-phosphoribosylamino)uracil reductase: ribD (MTX78_21700).
3. 5-Amino-6-(5'-phosphoribosylamino)uracil <=> 5-Amino-6-(5'-phospho-D-ribitylamino)uracil. 5-Amino-6-(5'-phospho-D-ribitylamino)uracil + NADP+ <=> 5-Amino-6-(5'-phosphoribosylamino)uracil + NADPH + H+ (R03458, EC 1.1.1.193). Catalysed by diaminohydroxyphosphoribosylaminopyrimidine deaminase / 5-amino-6-(5-phosphoribosylamino)uracil reductase: ribD.
4. 5-Amino-6-(5'-phospho-D-ribitylamino)uracil <=> 5-Amino-6-(1-D-ribitylamino)uracil. Reaction R07280. No gene is listed for this step.
5. New starting compound: D-Ribulose 5-phosphate <=> L-3,4-Dihydroxybutan-2-one 4-phosphate. D-Ribulose 5-phosphate <=> L-3,4-Dihydroxybutan-2-one 4-phosphate + Formate (R07281, EC 4.1.99.12). Catalysed by 3,4-dihydroxy 2-butanone 4-phosphate synthase / GTP cyclohydrolase II: MTX78_10280.
6. 5-Amino-6-(1-D-ribitylamino)uracil + L-3,4-Dihydroxybutan-2-one 4-phosphate <=> 6,7-Dimethyl-8-(D-ribityl)lumazine. 5-Amino-6-(1-D-ribitylamino)uracil + L-3,4-Dihydroxybutan-2-one 4-phosphate <=> 6,7-Dimethyl-8-(D-ribityl)lumazine + 2 H2O + Orthophosphate (R04457, EC 2.5.1.78). Catalysed by 6,7-dimethyl-8-ribityllumazine synthase: ribH (MTX78_00025).
7. 6,7-Dimethyl-8-(D-ribityl)lumazine <=> Riboflavin. 2 6,7-Dimethyl-8-(D-ribityl)lumazine <=> Riboflavin + 5-Amino-6-(1-D-ribitylamino)uracil (R00066, EC 2.5.1.9). Catalysed by riboflavin synthase: MTX78_11630.
8. Riboflavin <=> FMN. ATP + Riboflavin <=> ADP + FMN (R00549, EC 2.7.1.26). Catalysed by riboflavin kinase / FMN adenylyltransferase: MTX78_17045.
9. FMN <=> FAD. ATP + FMN <=> Diphosphate + FAD (R00161, EC 2.7.7.2). Catalysed by riboflavin kinase / FMN adenylyltransferase: MTX78_17045.

Methionine biosynthesis, aspartate => homoserine => methionine (module M00017, partly present):
1. L-Aspartate <=> 4-Phospho-L-aspartate. Reaction R00480 (MTX78_06275, MTX78_07855, MTX78_10030, thrA), as in step 1 of module M00527.
2. 4-Phospho-L-aspartate <=> L-Aspartate 4-semialdehyde. Reaction R02291 (MTX78_20125), as in step 2 of module M00527.
3. L-Aspartate 4-semialdehyde <=> L-Homoserine. Reaction R01773 (MTX78_20195, thrA), as in step 3 of module M00018. Alternatively: Reaction R01775 (MTX78_20195, thrA), as in step 3 of module M00018.
4. L-Homoserine <=> O-Succinyl-L-homoserine. Succinyl-CoA + L-Homoserine <=> CoA + O-Succinyl-L-homoserine (R01777, EC 2.3.1.46). Catalysed by homoserine O-acetyltransferase/O-succinyltransferase: metX (MTX78_20175).
5. O-Succinyl-L-homoserine <=> L-Cystathionine. Reaction R03260. No gene is listed for this step.
6. From the product of step 3: L-Homoserine <=> O-Phospho-L-homoserine. Reaction R01771 (MTX78_22180), as in step 4 of module M00018.
7. O-Phospho-L-homoserine <=> L-Cystathionine. Reaction R13363. No gene is listed for this step.
8. L-Cystathionine <=> L-Homocysteine. L-Cystathionine + H2O <=> L-Homocysteine + Ammonia + Pyruvate (R01286, EC 4.4.1.13). Catalysed by cysteine-S-conjugate beta-lyase: MTX78_18245.
9. L-Homocysteine <=> L-Methionine. 5-Methyltetrahydrofolate + L-Homocysteine <=> Tetrahydrofolate + L-Methionine (R00946, EC 2.1.1.13). Catalysed by 5-methyltetrahydrofolate--homocysteine methyltransferase: metH (MTX78_00220).

C5 isoprenoid biosynthesis, non-mevalonate pathway (module M00096, partly present):
1. D-Glyceraldehyde 3-phosphate + Pyruvate <=> 1-Deoxy-D-xylulose 5-phosphate. Pyruvate + D-Glyceraldehyde 3-phosphate <=> 1-Deoxy-D-xylulose 5-phosphate + CO2 (R05636, EC 2.2.1.7). Catalysed by 1-deoxy-D-xylulose-5-phosphate synthase: dxs (MTX78_20150).
2. 1-Deoxy-D-xylulose 5-phosphate <=> 2-C-Methyl-D-erythritol 4-phosphate. 2-C-Methyl-D-erythritol 4-phosphate + NADP+ <=> 1-Deoxy-D-xylulose 5-phosphate + NADPH + H+ (R05688, EC 1.1.1.267). Catalysed by 1-deoxy-D-xylulose-5-phosphate reductoisomerase: MTX78_17535.
3. 2-C-Methyl-D-erythritol 4-phosphate <=> 4-(Cytidine 5'-diphospho)-2-C-methyl-D-erythritol. 2-C-Methyl-D-erythritol 4-phosphate + CTP <=> 4-(Cytidine 5'-diphospho)-2-C-methyl-D-erythritol + Diphosphate (R05633, EC 2.7.7.60). Catalysed by 2-C-methyl-D-erythritol 4-phosphate cytidylyltransferase: MTX78_21415.
4. 4-(Cytidine 5'-diphospho)-2-C-methyl-D-erythritol <=> 2-Phospho-4-(cytidine 5'-diphospho)-2-C-methyl-D-erythritol. 4-(Cytidine 5'-diphospho)-2-C-methyl-D-erythritol + ATP <=> 2-Phospho-4-(cytidine 5'-diphospho)-2-C-methyl-D-erythritol + ADP (R05634, EC 2.7.1.148). Catalysed by 4-diphosphocytidyl-2-C-methyl-D-erythritol kinase: ispE (MTX78_04495).
5. 2-Phospho-4-(cytidine 5'-diphospho)-2-C-methyl-D-erythritol <=> 2-C-Methyl-D-erythritol 2,4-cyclodiphosphate. 2-Phospho-4-(cytidine 5'-diphospho)-2-C-methyl-D-erythritol <=> 2-C-Methyl-D-erythritol 2,4-cyclodiphosphate + CMP (R05637, EC 4.6.1.12). Catalysed by 2-C-methyl-D-erythritol 2,4-cyclodiphosphate synthase: ispF (MTX78_02065).
